Model Exported from COBRA Toolbox (emilpaulitz/PCM): 2-Oxocarboxylic acid metabolism
Organism: Arabidopsis thaliana
38 reactions and 82 genes.

1. ATP:L-aspartate 4-phosphotransferase (R00480), EC 2.7.2.4
   Adenosine 5-triphosphate + Aspartate -> Adenosine 5-diphosphate + Aspartyl-4-phosphate  (chloroplast)
   Genes: LOC110868570 or LOC110879567 or LOC110924030 or LOC110926416 or lcl_NC_035449.2_prot_XP_022025871.1_2278 or lcl_NC_035449.2_prot_XP_022025872.1_2279 or lcl_NC_035449.2_prot_XP_022025873.1_2277

2. ATP:N-acetyl-L-glutamate 5-phosphotransferase (R02649), EC 2.7.2.8
   Adenosine 5-triphosphate + H+, proton + N-Acetyl-L-glutamate <-> Adenosine 5-diphosphate + N-Acetyl-L-glutamate 5-phosphate  (chloroplast)
   Genes: LOC110883784 or LOC110898624

3. N-acetyl-L-glutamate-5-semialdehyde:NADP+ 5-oxidoreductase (phosphrylating) (R03443), EC 1.2.1.38
   NADP+ + Orthophosphate + H+, proton + N-Acetyl-L-glutamate 5-semialdehyde <-> NADPH + N-Acetyl-L-glutamate 5-phosphate  (chloroplast)
   Genes: LOC110914994

4. L-Aspartate-4-semialdehyde:NADP+ oxidoreductase (phosphorylating) (R02291), EC 1.2.1.11
   NADP+ + Orthophosphate + Aspartate 4-semialdehyde <-> NADPH + H+, proton + Aspartyl-4-phosphate  (chloroplast)
   Genes: LOC110894530

5. oxalosuccinate carboxy-lyase (2-oxoglutarate-forming) (R00268), EC 1.1.1.42
   Oxalosuccinate <-> CO2, carbon dioxide + alpha-Ketoglutarate, 2-Oxoglutarate + 2 H+, proton  (chloroplast)
   Genes: LOC110878314 or lcl_NC_035441.2_prot_XP_021982286.1_2154 or lcl_NC_035448.2_prot_XP_022016018.1_5118

6. L-alanine:2-oxoglutarate aminotransferase (R00258), EC 2.6.1.2
   alpha-Ketoglutarate, 2-Oxoglutarate + L-Alanine <-> Pyruvate + Glutamate  (chloroplast)
   Genes: lcl_NC_035440.2_prot_XP_021976038.1_118 or lcl_NC_035440.2_prot_XP_021976040.1_119 or lcl_NC_035444.2_prot_XP_021997041.1_721

7. pyruvate:2-oxobutanoate acetaldehydetransferase (decarboxylating) (R08648), EC 2.2.1.6
   Pyruvate + 2 H+, proton + 2-Oxobutanoate -> CO2, carbon dioxide + (S)-2-Aceto-2-hydroxybutanoate  (chloroplast)
   Genes: LOC110879910 or LOC110879918 or LOC110911321 or lcl_NC_035438.2_prot_XP_021984147.1_3583

8. (S)-2-Aceto-2-hydroxybutanoate:NADP+ oxidoreductase (isomerizing) (R05069), EC 1.1.1.86
   (S)-2-Aceto-2-hydroxybutanoate <-> (R)-3-Hydroxy-3-methyl-2-oxopentanoate  (chloroplast)
   Genes: LOC110864886 or LOC110918538 or LOC110926456 or lcl_NC_035438.2_prot_XP_021969731.1_918 or lcl_NC_035448.2_prot_XP_022018535.1_4315 or lcl_NC_035449.2_prot_XP_035842659.1_1138

9. (R)-2,3-Dihydroxy-3-methylpentanoate:NADP+ oxidoreductase (isomerizing) (R05068), EC 1.1.1.86
   NADP+ + (R)-2,3-Dihydroxy-3-methylpentanoate <-> NADPH + H+, proton + (R)-3-Hydroxy-3-methyl-2-oxopentanoate  (chloroplast)
   Genes: LOC110864886 or LOC110918538 or LOC110926456 or lcl_NC_035438.2_prot_XP_021969731.1_918 or lcl_NC_035448.2_prot_XP_022018535.1_4315 or lcl_NC_035449.2_prot_XP_035842659.1_1138

10. Isocitrate:NADP+ oxidoreductase (R01899), EC 1.1.1.42
   NADP+ + 2 H+, proton + Isocitrate <-> NADPH + Oxalosuccinate  (chloroplast)
   Genes: LOC110878314 or lcl_NC_035441.2_prot_XP_021982286.1_2154 or lcl_NC_035448.2_prot_XP_022016018.1_5118

11. L-Isoleucine:2-oxoglutarate aminotransferase (R02199), EC 2.6.1.42
   alpha-Ketoglutarate, 2-Oxoglutarate + H+, proton + L-Isoleucine <-> Glutamate + (S)-3-Methyl-2-oxopentanoic acid  (chloroplast)
   Genes: LOC110867982

12. L-Aspartate:2-oxoglutarate aminotransferase (R00355), EC 2.6.1.1
   alpha-Ketoglutarate, 2-Oxoglutarate + Aspartate <-> Glutamate + Oxaloacetate  (chloroplast)
   Genes: LOC110898604 or LOC110911986 or LOC110923256 or lcl_NC_035434.2_prot_XP_022023098.1_2455 or lcl_NC_035445.2_prot_XP_022001100.1_2074 or lcl_NC_035445.2_prot_XP_022001101.1_2075

13. L-Phenylalanine:2-oxoglutarate aminotransferase (R00694), EC 2.6.1.1, 2.6.1.9
   alpha-Ketoglutarate, 2-Oxoglutarate + Phenylalanine <-> Glutamate + Phenylpyruvate  (chloroplast)
   Genes: lcl_NC_035434.2_prot_XP_022023098.1_2455 or lcl_NC_035445.2_prot_XP_022001100.1_2074 or lcl_NC_035445.2_prot_XP_022001101.1_2075

14. L-Leucine:2-oxoglutarate aminotransferase (R01090), EC 2.6.1.42
   alpha-Ketoglutarate, 2-Oxoglutarate + L-Leucine <-> Glutamate + 4-Methyl-2-oxopentanoate  (chloroplast)
   Genes: LOC110867982

15. L-Valine:2-oxoglutarate aminotransferase (R01214), EC 2.6.1.42
   alpha-Ketoglutarate, 2-Oxoglutarate + L-Valine <-> Glutamate + 3-Methyl-2-oxobutanoate  (chloroplast)
   Genes: LOC110867982

16. N2-Acetyl-L-ornithine:2-oxoglutarate aminotransferase (R02283), EC 2.6.1.11
   alpha-Ketoglutarate, 2-Oxoglutarate + H+, proton + N-Acetylornithine <-> Glutamate + N-Acetyl-L-glutamate 5-semialdehyde  (chloroplast)
   Genes: LOC110910516

17. acetyl-CoA:L-glutamate N-acetyltransferase (R00259), EC 2.3.1.1
   [FA0705] CoA 2:0 [Acetyl coenzyme A] + Glutamate + H+, proton <-> CoA + N-Acetyl-L-glutamate  (chloroplast)
   Genes: AT2G37500 [At2g37500] or NAGS2 [At4g37670] or NAGS1 [At2g22910]

18. acetyl-CoA:3-methyl-2-oxobutanoate C-acetyltransferase (thioester-hydrolysing, carboxymethyl-forming); (R01213), EC 2.3.3.13
   H2O, water + [FA0705] CoA 2:0 [Acetyl coenzyme A] + 3-Methyl-2-oxobutanoate -> CoA + H+, proton + alpha-Isopropylmalate  (chloroplast)
   Genes: LOC110904430 or LOC110907927

19. 2-Isopropylmalate hydro-lyase (R03968), EC 4.2.1.33
   2 H+, proton + alpha-Isopropylmalate <-> H2O, water + 2-Isopropylmaleate  (chloroplast)
   Genes: (lcl_NC_035435.2_prot_XP_022029703.1_4275 or lcl_NC_035445.2_prot_XP_022002280.1_3614 or lcl_NC_035445.2_prot_XP_022002281.1_3615) and (lcl_NC_035433.2_prot_XP_021981988.1_3076 or lcl_NC_035446.2_prot_XP_022009139.1_1170)

20. acetyl-CoA:oxaloacetate C-acetyltransferase (thioester-hydrolysing) (R00351), EC 2.3.3.1, 2.3.3.3, 2.3.3.5, 2.3.3.16
   H2O, water + [FA0705] CoA 2:0 [Acetyl coenzyme A] + Oxaloacetate -> CoA + H+, proton + Citrate  (chloroplast)
   Genes: lcl_NC_035433.2_prot_XP_021978666.1_2464 or lcl_NC_035448.2_prot_XP_022020363.1_3450

21. 3-Isopropylmalate hydro-lyase (R04001), EC 4.2.1.33
   2 H+, proton + (2R,3S)-3-Isopropylmalate <-> H2O, water + 2-Isopropylmaleate  (chloroplast)
   Genes: (lcl_NC_035435.2_prot_XP_022029703.1_4275 or lcl_NC_035445.2_prot_XP_022002280.1_3614 or lcl_NC_035445.2_prot_XP_022002281.1_3615) and (lcl_NC_035433.2_prot_XP_021981988.1_3076 or lcl_NC_035446.2_prot_XP_022009139.1_1170)

22. citrate hydro-lyase (cis-aconitate-forming) (R01325), EC 4.2.1.3
   Citrate <-> H2O, water + cis-Aconitate  (chloroplast)
   Genes: LOC110929171 or LOC110929686 or LOC110938184 or LOC110938185 or lcl_NC_035435.2_prot_XP_022027985.1_2187 or lcl_NC_035435.2_prot_XP_022028555.2_2908 or lcl_NC_035435.2_prot_XP_035844378.1_2907 or lcl_NC_035436.2_prot_XP_022036341.1_4761 or lcl_NC_035436.2_prot_XP_022036342.1_4762

23. isocitrate hydro-lyase (cis-aconitate-forming) (R01900), EC 4.2.1.3
   Isocitrate <-> H2O, water + cis-Aconitate  (chloroplast)
   Genes: LOC110929171 or LOC110929686 or LOC110938184 or LOC110938185 or lcl_NC_035435.2_prot_XP_022027985.1_2187 or lcl_NC_035435.2_prot_XP_022028555.2_2908 or lcl_NC_035435.2_prot_XP_035844378.1_2907 or lcl_NC_035436.2_prot_XP_022036341.1_4761 or lcl_NC_035436.2_prot_XP_022036342.1_4762

24. (R)-2,3-Dihydroxy-3-methylbutanoate hydro-lyase (R04441), EC 4.2.1.9
   (R)-2,3-dihydroxy-3-methylbutanoate <-> H2O, water + 3-Methyl-2-oxobutanoate  (chloroplast)
   Genes: LOC110908540 or LOC110927370 or lcl_NC_035434.2_prot_XP_022026740.1_3469 or lcl_NC_035446.2_prot_XP_022009184.1_1209

25. 2-methylmaleate hydratase; (R03898), EC 4.2.1.35
   H2O, water + 2-Methylmaleate -> D-erythro-3-Methylmalate  (chloroplast)
   Genes: GRMZM5G840002_T02.CDS or GRMZM2G370852_T03.CDS or GRMZM2G010044_T01.CDS or GRMZM2G370852_T01.CDS or GRMZM5G840002_T03.CDS or GRMZM5G840002_T01.CDS
   Note: Evidence and GPR from Uniprot or BRENDA

26. (2R,3S)-3-methylmalate:NAD+ oxidoreductase (R00994), EC 1.1.1.85
   NADH + CO2, carbon dioxide + 2 H+, proton + 2-Oxobutanoate <-> NAD+ + D-erythro-3-Methylmalate  (chloroplast)
   Genes: IMD1 [At5g14200] or IMD3 [At1g31180] or IMD2 [At1g80560]

27. rxn05109 (R07399), EC 2.3.3.21
   H2O, water + Pyruvate + [FA0705] CoA 2:0 [Acetyl coenzyme A] + H+, proton -> CoA + (R)-2-Methylmalate  (chloroplast)
   Genes: unknown gene
   Note: Evidence and GPR from Uniprot or BRENDA

28. (R)-2-methylmalate hydro-lyase (2-methylmaleate-forming) (R03896), EC 4.2.1.35
   (R)-2-Methylmalate -> H2O, water + 2-Methylmaleate  (chloroplast)
   Genes: GRMZM5G840002_T02.CDS or GRMZM2G010044_T03.CDS or GRMZM2G370852_T01.CDS or GRMZM2G010044_T02.CDS or GRMZM2G370852_T03.CDS or GRMZM2G010044_T01.CDS or GRMZM2G010044_T04.CDS or GRMZM5G840002_T03.CDS or GRMZM5G840002_T01.CDS
   Note: Evidence and GPR from Uniprot or BRENDA

29. N2-acetyl-L-ornithine amidohydrolase (R00669), EC 3.5.1.14, 3.5.1.16
   H2O, water + N-Acetylornithine -> Acetate + L-Ornithine + H+, proton  (chloroplast)
   Genes: Potri.001G143200 or Potri.003G091100
   Note: Evidence and GPR from Uniprot or BRENDA

30. (2R,3S)-3-isopropylmalate:NAD+ oxidoreductase (R04426), EC 1.1.1.85
   NAD+ + H+, proton + (2R,3S)-3-Isopropylmalate -> NADH + (2S)-2-Isopropyl-3-oxosuccinate  (chloroplast)
   Genes: LOC110865665 or LOC110915373 or lcl_NC_035448.2_prot_XP_022015748.1_1743

31. 2-Oxo-4-methyl-3-carboxypentanoate decarboxylation (R01652), EC 1.1.1.85
   (2S)-2-Isopropyl-3-oxosuccinate -> CO2, carbon dioxide + H+, proton + 4-Methyl-2-oxopentanoate  (chloroplast)
   Genes: LOC110865665 or LOC110915373 or lcl_NC_035448.2_prot_XP_022015748.1_1743

32. (R)-2,3-Dihydroxy-3-methylbutanoate:NADP+ oxidoreductase (isomerizing) (R04440), EC 1.1.1.86
   NADP+ + (R)-2,3-dihydroxy-3-methylbutanoate <-> NADPH + H+, proton + 3-Hydroxy-3-methyl-2-oxobutanoic acid  (chloroplast)
   Genes: LOC110864886 or LOC110918538 or LOC110926456 or lcl_NC_035438.2_prot_XP_021969731.1_918 or lcl_NC_035448.2_prot_XP_022018535.1_4315 or lcl_NC_035449.2_prot_XP_035842659.1_1138

33. Isocitrate:NADP+ oxidoreductase (decarboxylating) (R00267), EC 1.1.1.42
   NADP+ + Isocitrate <-> NADPH + CO2, carbon dioxide + alpha-Ketoglutarate, 2-Oxoglutarate  (chloroplast)
   Genes: LOC110878314 or lcl_NC_035441.2_prot_XP_021982286.1_2154 or lcl_NC_035448.2_prot_XP_022016018.1_5118

34. 2-oxoglutarate:NAD+ 2-oxidoreductase (CoA-succinylating); (R08549), EC 1.2.1.105
   NAD+ + CoA + alpha-Ketoglutarate, 2-Oxoglutarate -> NADH + CO2, carbon dioxide + Succinyl-CoA  (chloroplast)
   Genes: GRMZM2G152958_T02.CDS or GRMZM2G152958_T01.CDS or GRMZM2G145595_T02.CDS or GRMZM2G145595_T01.CDS or GRMZM2G073774_T01.CDS
   Note: Evidence and GPR from Uniprot or BRENDA

35. citrate hydroxymutase (R01324), EC 4.2.1.3
   Citrate <-> Isocitrate  (chloroplast)
   Genes: LOC110929171 or LOC110929686 or LOC110938184 or LOC110938185 or lcl_NC_035435.2_prot_XP_022027985.1_2187 or lcl_NC_035435.2_prot_XP_022028555.2_2908 or lcl_NC_035435.2_prot_XP_035844378.1_2907 or lcl_NC_035436.2_prot_XP_022036341.1_4761 or lcl_NC_035436.2_prot_XP_022036342.1_4762

36. (2R,3S)-3-isopropylmalate hydro-lyase (2-isopropylmaleate-forming) (R10170), EC 4.2.1.33
   (2R,3S)-3-Isopropylmalate <-> alpha-Isopropylmalate  (chloroplast)
   Genes: (lcl_NC_035435.2_prot_XP_022029703.1_4275 or lcl_NC_035445.2_prot_XP_022002280.1_3614 or lcl_NC_035445.2_prot_XP_022002281.1_3615) and (lcl_NC_035433.2_prot_XP_021981988.1_3076 or lcl_NC_035446.2_prot_XP_022009139.1_1170)

37. (R)-2,3-Dihydroxy-3-methylpentanoate hydro-lyase (R05070), EC 4.2.1.9
   (R)-2,3-Dihydroxy-3-methylpentanoate -> H2O, water + (S)-3-Methyl-2-oxopentanoic acid  (chloroplast)
   Genes: LOC110908540 or LOC110927370 or lcl_NC_035434.2_prot_XP_022026740.1_3469 or lcl_NC_035446.2_prot_XP_022009184.1_1209

38. (2R,3S)-3-isopropylmalate:NAD+ oxidoreductase (R10052), EC 1.1.1.85
   NAD+ + (2R,3S)-3-Isopropylmalate -> NADH + CO2, carbon dioxide + 4-Methyl-2-oxopentanoate  (chloroplast)
   Genes: LOC110865665 or LOC110915373 or lcl_NC_035448.2_prot_XP_022015748.1_1743